A KEGG organism pathway
Organism: Quercus lobata (valley oak) (Eukaryotes > Plants > Eudicots > Beech family)
Genes are placed on KEGG's reference pathway by orthology. The organism may not use every step.
Only part of this genome's gene assignments is listed here.

[Reaction sequence 1]
1. beta-D-Glucose 6-phosphate => D-Glucono-1,5-lactone 6-phosphate. beta-D-Glucose 6-phosphate + NADP+ <=> D-Glucono-1,5-lactone 6-phosphate + NADPH + H+ (R02736, EC 1.1.1.363, 1.1.1.49). Catalysed by glucose-6-phosphate 1-dehydrogenase: G6PD1 (115955533), G6PD5 (115976510), 115981790, 115981889, G6PD2 (115982131), 115987935. Alternatively: beta-D-Glucose 6-phosphate + NAD+ <=> D-Glucono-1,5-lactone 6-phosphate + NADH + H+ (R10907, EC 1.1.1.363). Catalysed by glucose-6-phosphate 1-dehydrogenase: G6PD1, G6PD5, 115981790, 115981889, G6PD2, 115987935.
2. D-Glucono-1,5-lactone 6-phosphate => 6-Phospho-D-gluconate. D-Glucono-1,5-lactone 6-phosphate + H2O <=> 6-Phospho-D-gluconate (R02035, EC 3.1.1.31). Catalysed by 6-phosphogluconolactonase: 115962092, PGL1 (115979056), 115991846.
3. 6-Phospho-D-gluconate => D-Ribulose 5-phosphate. 6-Phospho-D-gluconate + NADP+ <=> D-Ribulose 5-phosphate + CO2 + NADPH + H+ (R01528, EC 1.1.1.44). Catalysed by 6-phosphogluconate dehydrogenase: 115976183, 115976846. Alternatively: 6-Phospho-D-gluconate + NAD+ <=> D-Ribulose 5-phosphate + CO2 + NADH + H+ (R10221, EC 1.1.1.343). Catalysed by 6-phosphogluconate dehydrogenase: 115976183, 115976846.
4. D-Ribulose 5-phosphate <=> D-Xylulose 5-phosphate (R01529, EC 5.1.3.1). Catalysed by ribulose-phosphate 3-epimerase: RPE (115963613), 115976463.
5. From the product of step 3: D-Ribulose 5-phosphate <=> D-Ribose 5-phosphate. D-Ribose 5-phosphate <=> D-Ribulose 5-phosphate (R01056, EC 5.3.1.6). Catalysed by ribose 5-phosphate isomerase A: 115953315, 115974092, EMB3119 (115980040), 115992133.
6. D-Ribose 5-phosphate + D-Xylulose 5-phosphate <=> Sedoheptulose 7-phosphate + D-Glyceraldehyde 3-phosphate. Sedoheptulose 7-phosphate + D-Glyceraldehyde 3-phosphate <=> D-Ribose 5-phosphate + D-Xylulose 5-phosphate (R01641, EC 2.2.1.1). Catalysed by transketolase: 115955210.
7. Sedoheptulose 7-phosphate + D-Glyceraldehyde 3-phosphate <=> D-Erythrose 4-phosphate + D-Fructose 6-phosphate (R08575, EC 2.2.1.2). Catalysed by transaldolase: 115962235, 115971770, TRA2 (115982023).
8. D-Erythrose 4-phosphate + D-Xylulose 5-phosphate <=> D-Fructose 6-phosphate + D-Glyceraldehyde 3-phosphate. D-Fructose 6-phosphate + D-Glyceraldehyde 3-phosphate <=> D-Erythrose 4-phosphate + D-Xylulose 5-phosphate (R01067, EC 2.2.1.1). Catalysed by transketolase: 115955210.
9. D-Fructose 6-phosphate <=> alpha-D-Glucose 6-phosphate. alpha-D-Glucose 6-phosphate <=> D-Fructose 6-phosphate (R13199, EC 5.3.1.9). Catalysed by glucose-6-phosphate isomerase: PGI1 (115959898), 115974322.
10. alpha-D-Glucose 6-phosphate <=> beta-D-Glucose 6-phosphate (R02739, EC 5.3.1.9). Catalysed by glucose-6-phosphate isomerase: PGI1, 115974322.

[Reaction sequence 2]
1. alpha-D-Glucose => alpha-D-Glucose 6-phosphate. ATP + alpha-D-Glucose <=> ADP + alpha-D-Glucose 6-phosphate (R01786, EC 2.7.1.1). Catalysed by hexokinase: 115950234, HXK3 (115974487), HXK2 (115975626), 115981819, 115992945.
2. alpha-D-Glucose 6-phosphate <=> D-Fructose 6-phosphate. Reaction R13199 (PGI1, 115974322), as in step 9 of reaction sequence 1.
3. D-Fructose 6-phosphate => D-Fructose 1,6-bisphosphate. ATP + D-Fructose 6-phosphate <=> ADP + D-Fructose 1,6-bisphosphate (R00756, EC 2.7.1.11). Catalysed by 6-phosphofructokinase 1: PFK4 (115959997), PFK6 (115971162), 115975603, PFK2 (115988729), 115989474, PFK5 (115995388).
4. D-Fructose 1,6-bisphosphate <=> Glycerone phosphate + D-Glyceraldehyde 3-phosphate (R01068, EC 4.1.2.13). Catalysed by fructose-bisphosphate aldolase, class I: 115952726, FBA6 (115952809), 115954797, 115969500, PDE345 (115974730).
5. Glycerone phosphate <=> D-Glyceraldehyde 3-phosphate. D-Glyceraldehyde 3-phosphate <=> Glycerone phosphate (R01015, EC 5.3.1.1). Catalysed by triosephosphate isomerase (TIM): TPI (115955876), TIM (115968306), 115986841.
6. D-Glyceraldehyde 3-phosphate <=> 3-Phospho-D-glyceroyl phosphate. D-Glyceraldehyde 3-phosphate + Orthophosphate + NAD+ <=> 3-Phospho-D-glyceroyl phosphate + NADH + H+ (R01061, EC 1.2.1.12). Catalysed by glyceraldehyde 3-phosphate dehydrogenase (phosphorylating): 115960803, 115965423, 115971110, 115976506, 115982308, 115987273. Alternatively: D-Glyceraldehyde 3-phosphate + Orthophosphate + NADP+ <=> 3-Phospho-D-glyceroyl phosphate + NADPH + H+ (R01063, EC 1.2.1.13). Catalysed by glyceraldehyde-3-phosphate dehydrogenase (NADP+) (phosphorylating): GAPB (115974679), 115976310, 115981991.
7. 3-Phospho-D-glyceroyl phosphate <=> 3-Phospho-D-glycerate. ATP + 3-Phospho-D-glycerate <=> ADP + 3-Phospho-D-glyceroyl phosphate (R01512, EC 2.7.2.3). Catalysed by phosphoglycerate kinase: 115953360, 115967942, 115969526, 115972249, 115986529, 115986530.
8. 3-Phospho-D-glycerate <=> 2-Phospho-D-glycerate. 2-Phospho-D-glycerate <=> 3-Phospho-D-glycerate (R01518, EC 5.4.2.11, 5.4.2.12). Catalysed by 2,3-bisphosphoglycerate-dependent phosphoglycerate mutase: 115972629, 115994150; 2,3-bisphosphoglycerate-independent phosphoglycerate mutase: 115953623, 115954105; 2,3-bisphosphoglycerate-dependent phosphoglycerate mutase: 115978703, 115995174.
9. 2-Phospho-D-glycerate <=> Phosphoenolpyruvate. 2-Phospho-D-glycerate <=> Phosphoenolpyruvate + H2O (R00658, EC 4.2.1.11). Catalysed by enolase 1/2/3: 115953299, ENO1 (115965505), 115971384, ENOC (115985914).
10. Phosphoenolpyruvate => Pyruvate. ATP + Pyruvate <=> ADP + Phosphoenolpyruvate (R00200, EC 2.7.1.40). Catalysed by pyruvate kinase: 115952263, 115953070, 115953951, PKP-BETA1 (115960124), 115960680, 115966651, 115968708, PKP3 (115971419), 115972199, 115976988, 115986623, PKP-ALPHA (115994627).

[Reaction sequence 3]
1. Phosphoenolpyruvate => Oxaloacetate. Orthophosphate + Oxaloacetate <=> H2O + Phosphoenolpyruvate + CO2 (R00345, EC 4.1.1.31). Catalysed by phosphoenolpyruvate carboxylase: 115957493, PPC3 (115957646), PPC4 (115981904).
2. Oxaloacetate <=> L-Aspartate. L-Aspartate + 2-Oxoglutarate <=> Oxaloacetate + L-Glutamate (R00355, EC 2.6.1.1). Catalysed by aspartate aminotransferase, cytoplasmic: 115965143, ASP3 (115971772); aspartate aminotransferase, mitochondrial: 115953758, 115953818, ASP1 (115958618).
3. L-Aspartate <=> Oxaloacetate. Reaction R00355 (115965143, ASP3, 115953758, 115953818, ASP1), as in step 2 of reaction sequence 3.
4. Oxaloacetate <=> (S)-Malate. (S)-Malate + NAD+ <=> Oxaloacetate + NADH + H+ (R00342, EC 1.1.1.37). Catalysed by malate dehydrogenase: 115971289, 115971290, 115986563, 115986564, 115986565, 115986569, 115992354, C-NAD-MDH1 (115994633); malate dehydrogenase: 115956030, MDH (115963820), 115968387, 115995496.
5. (S)-Malate <=> Pyruvate. (S)-Malate + NAD+ <=> Pyruvate + CO2 + NADH + H+ (R00214, EC 1.1.1.39). Catalysed by malate dehydrogenase (decarboxylating): NAD-ME2 (115958301), NAD-ME1 (115986477).
6. Pyruvate <=> L-Alanine. L-Alanine + 2-Oxoglutarate <=> Pyruvate + L-Glutamate (R00258, EC 2.6.1.2). Catalysed by alanine transaminase: 115991829; glutamate--glyoxylate aminotransferase: AOAT2 (115982489).
7. L-Alanine <=> Pyruvate. Reaction R00258 (115991829, AOAT2), as in step 6 of reaction sequence 3.
8. Pyruvate => Phosphoenolpyruvate. ATP + Pyruvate + Orthophosphate <=> AMP + Phosphoenolpyruvate + Diphosphate (R00206, EC 2.7.9.1). Catalysed by pyruvate, orthophosphate dikinase: 115994731, PPDK (115995321).

[Reaction sequence 4]
1. Oxaloacetate + Acetyl-CoA <=> Citrate. Citrate + CoA <=> Acetyl-CoA + H2O + Oxaloacetate (R00351, EC 2.3.3.1). Catalysed by citrate synthase: 115955924, 115987417, 115988021.
2. Citrate => Isocitrate. Citrate <=> cis-Aconitate + H2O (R01325, EC 4.2.1.3). Catalysed by aconitate hydratase: 115954552, ACO2 (115957267), 115994392. Then: Isocitrate <=> cis-Aconitate + H2O (R01900, EC 4.2.1.3). Catalysed by aconitate hydratase: 115954552, ACO2, 115994392. Alternatively: Citrate <=> Isocitrate (R01324, EC 4.2.1.3). Catalysed by aconitate hydratase: 115954552, ACO2, 115994392.
3. Isocitrate => 2-Oxoglutarate. Isocitrate + NADP+ <=> Oxalosuccinate + NADPH + H+ (R01899, EC 1.1.1.42). Catalysed by isocitrate dehydrogenase: CICDH (115976027), 115976028, 115976624, 115984274, 115984341. Then: Oxalosuccinate <=> 2-Oxoglutarate + CO2 (R00268, EC 1.1.1.42). Catalysed by isocitrate dehydrogenase: CICDH, 115976028, 115976624, 115984274, 115984341. Alternatively: Isocitrate + NADP+ <=> 2-Oxoglutarate + CO2 + NADPH + H+ (R00267, EC 1.1.1.42). Catalysed by isocitrate dehydrogenase: CICDH, 115976028, 115976624, 115984274, 115984341. Alternatively: Isocitrate + NAD+ <=> 2-Oxoglutarate + CO2 + NADH + H+ (R00709, EC 1.1.1.41). Catalysed by isocitrate dehydrogenase (NAD+): 115950810, 115950963, IDH-V (115953250), 115967574, 115973402.

[Reaction sequence 5]
1. Acetyl-CoA + Oxaloacetate <=> Citrate. Reaction R00351 (115955924, 115987417, 115988021), as in step 1 of reaction sequence 4.
2. Citrate => cis-Aconitate. Reaction R01325 (115954552, ACO2, 115994392), as in step 2 of reaction sequence 4.
3. cis-Aconitate => Isocitrate. Reaction R01900 (115954552, ACO2, 115994392), as in step 2 of reaction sequence 4.
4. Isocitrate => Glyoxylate. Isocitrate <=> Succinate + Glyoxylate (R00479, EC 4.1.3.1). Catalysed by isocitrate/methylisocitrate lyase: 115957859, 115958397.
5. Acetyl-CoA + Glyoxylate <=> (S)-Malate. (S)-Malate + CoA <=> Acetyl-CoA + H2O + Glyoxylate (R00472, EC 2.3.3.9). Catalysed by malate synthase: MLS (115962807), 115963840.
6. (S)-Malate <=> Oxaloacetate. Reaction R00342 (115971289, 115971290, 115986563, 115986564, 115986565, 115986569, 115992354, C-NAD-MDH1, 115956030, MDH, 115968387, 115995496), as in step 4 of reaction sequence 3.

[Reaction sequence 6]
1. Phosphoenolpyruvate => Oxaloacetate. Reaction R00345 (115957493, PPC3, PPC4), as in step 1 of reaction sequence 3.
2. Oxaloacetate <=> (S)-Malate. (S)-Malate + NADP+ <=> Oxaloacetate + NADPH + H+ (R00343, EC 1.1.1.82). Catalysed by malate dehydrogenase (NADP+): 115957569.
3. (S)-Malate <=> Pyruvate + CO2. (S)-Malate + NADP+ <=> Pyruvate + CO2 + NADPH + H+ (R00216, EC 1.1.1.40). Catalysed by malate dehydrogenase (oxaloacetate-decarboxylating)(NADP+): 115971879, 115975643, NADP-ME4 (115988651).
4. Pyruvate => Phosphoenolpyruvate. Reaction R00206 (115994731, PPDK), as in step 8 of reaction sequence 3.

[Reaction sequence 7]
1. Glycine + Lipoylprotein <=> [Protein]-S8-aminomethyldihydrolipoyllysine + CO2 (R03425, EC 1.4.4.2). Catalysed by glycine cleavage system P protein (glycine dehydrogenase): GLDP2 (115970851), 115976122.
2. [Protein]-S8-aminomethyldihydrolipoyllysine + Tetrahydrofolate <=> Dihydrolipoylprotein + 5,10-Methylenetetrahydrofolate + Ammonia (R04125, EC 2.1.2.10). Catalysed by glycine cleavage system T protein (aminomethyltransferase): 115977525, 115992035.
3. Dihydrolipoylprotein => Lipoylprotein. Dihydrolipoylprotein + NAD+ <=> Lipoylprotein + NADH + H+ (R03815, EC 1.8.1.4). Catalysed by dihydrolipoyl dehydrogenase: MTLPD1 (115994747), 115994938.
4. From the substrate of step 2: Glycine + Tetrahydrofolate => Ammonia + 5,10-Methylenetetrahydrofolate. Glycine + Tetrahydrofolate + NAD+ <=> 5,10-Methylenetetrahydrofolate + Ammonia + CO2 + NADH + H+ (R01221, EC 1.4.1.27). Catalysed by glycine cleavage system P protein (glycine dehydrogenase): GLDP2, 115976122; dihydrolipoyl dehydrogenase: MTLPD1, 115994938; glycine cleavage system T protein (aminomethyltransferase): 115977525, 115992035; glycine cleavage system H protein: 115967241, 115967243, 115968182, 115968550, 115971758, 115971804, 115983677.

[Reaction sequence 8]
1. 3-Phospho-D-glycerate => 3-Phosphonooxypyruvate. 3-Phospho-D-glycerate + NAD+ <=> 3-Phosphonooxypyruvate + NADH + H+ (R01513, EC 1.1.1.95). Catalysed by D-3-phosphoglycerate dehydrogenase / 2-oxoglutarate reductase: 115969319, 115974127, 115989704.
2. 3-Phosphonooxypyruvate => O-Phospho-L-serine. O-Phospho-L-serine + 2-Oxoglutarate <=> 3-Phosphonooxypyruvate + L-Glutamate (R04173, EC 2.6.1.52). Catalysed by phosphoserine aminotransferase: 115950715, 115995368.
3. O-Phospho-L-serine => L-Serine. O-Phospho-L-serine + H2O <=> L-Serine + Orthophosphate (R00582, EC 3.1.3.3). Catalysed by phosphoserine phosphatase: PSP (115963930).

[Reaction sequence 9]
1. L-Serine => O-Acetyl-L-serine. L-Serine + Acetyl-CoA <=> O-Acetyl-L-serine + CoA (R00586, EC 2.3.1.30). Catalysed by serine O-acetyltransferase: 115950817, 115950839, 115957575, SERAT1;1 (115976138), 115992037, 115992176.
2. O-Acetyl-L-serine + Hydrogen sulfide => L-Cysteine. O-Acetyl-L-serine + Hydrogen sulfide <=> L-Cysteine + Acetate (R00897, EC 2.5.1.47). Catalysed by cysteine synthase: 115955992, OASB (115963392), 115968253, 115979872, 115979975, 115979977, 115979979, 115979981, 115979983, 115980572, 115981587, 115994451; L-3-cyanoalanine synthase/ cysteine synthase: 115986890, 115994564.

[Reaction sequence 10]
1. CO2 + D-Ribulose 1,5-bisphosphate => 3-Phospho-D-glycerate. D-Ribulose 1,5-bisphosphate + CO2 + H2O <=> 2 3-Phospho-D-glycerate (R00024, EC 4.1.1.39). Catalysed by ribulose-bisphosphate carboxylase small chain: 115962089, 115975822.
2. 3-Phospho-D-glycerate <=> 3-Phospho-D-glyceroyl phosphate. Reaction R01512 (115953360, 115967942, 115969526, 115972249, 115986529, 115986530), as in step 7 of reaction sequence 2.
3. 3-Phospho-D-glyceroyl phosphate <=> D-Glyceraldehyde 3-phosphate. Reaction R01061 (115960803, 115965423, 115971110, 115976506, 115982308, 115987273), as in step 6 of reaction sequence 2. Alternatively: Reaction R01063 (GAPB, 115976310, 115981991), as in step 6 of reaction sequence 2.
4. D-Glyceraldehyde 3-phosphate <=> Glycerone phosphate. Reaction R01015 (TPI, TIM, 115986841), as in step 5 of reaction sequence 2.
5. D-Glyceraldehyde 3-phosphate + Glycerone phosphate <=> D-Fructose 1,6-bisphosphate. Reaction R01068 (115952726, FBA6, 115954797, 115969500, PDE345), as in step 4 of reaction sequence 2.
6. D-Fructose 1,6-bisphosphate => D-Fructose 6-phosphate. D-Fructose 1,6-bisphosphate + H2O <=> D-Fructose 6-phosphate + Orthophosphate (R00762, EC 3.1.3.11). Catalysed by fructose-1,6-bisphosphatase I: 115952862, 115953076, 115966520, 115968084, 115968968, FBP (115975038).
7. D-Fructose 6-phosphate + D-Glyceraldehyde 3-phosphate <=> D-Erythrose 4-phosphate + D-Xylulose 5-phosphate. Reaction R01067 (115955210), as in step 8 of reaction sequence 1.
8. D-Erythrose 4-phosphate + Glycerone phosphate => Sedoheptulose 1,7-bisphosphate. Sedoheptulose 1,7-bisphosphate <=> Glycerone phosphate + D-Erythrose 4-phosphate (R01829, EC 4.1.2.13). Catalysed by fructose-bisphosphate aldolase, class I: 115952726, FBA6, 115954797, 115969500, PDE345.
9. From the product of step 7: D-Erythrose 4-phosphate + D-Fructose 6-phosphate <=> Sedoheptulose 7-phosphate + D-Glyceraldehyde 3-phosphate. Reaction R08575 (115962235, 115971770, TRA2), as in step 7 of reaction sequence 1.
10. From the product of step 8: Sedoheptulose 1,7-bisphosphate => Sedoheptulose 7-phosphate. Sedoheptulose 1,7-bisphosphate + H2O <=> Sedoheptulose 7-phosphate + Orthophosphate (R01845, EC 3.1.3.37). Catalysed by sedoheptulose-bisphosphatase: SBPASE (115955092).
11. Sedoheptulose 7-phosphate + D-Glyceraldehyde 3-phosphate <=> D-Ribose 5-phosphate + D-Xylulose 5-phosphate. Reaction R01641 (115955210), as in step 6 of reaction sequence 1.
12. D-Ribose 5-phosphate <=> D-Ribulose 5-phosphate. Reaction R01056 (115953315, 115974092, EMB3119, 115992133), as in step 5 of reaction sequence 1.
13. From the product of step 11: D-Xylulose 5-phosphate <=> D-Ribulose 5-phosphate. Reaction R01529 (RPE, 115976463), as in step 4 of reaction sequence 1.
14. D-Ribulose 5-phosphate => D-Ribulose 1,5-bisphosphate. ATP + D-Ribulose 5-phosphate <=> ADP + D-Ribulose 1,5-bisphosphate (R01523, EC 2.7.1.19). Catalysed by phosphoribulokinase: PRK (115971443).

[Reaction sequence 11]
1. D-Ribulose 1,5-bisphosphate => 2-Phosphoglycolate + 3-Phospho-D-glycerate. D-Ribulose 1,5-bisphosphate + Oxygen <=> 3-Phospho-D-glycerate + 2-Phosphoglycolate (R03140, EC 4.1.1.39). Catalysed by ribulose-bisphosphate carboxylase small chain: 115962089, 115975822.
2. 2-Phosphoglycolate => Glycolate. 2-Phosphoglycolate + H2O <=> Glycolate + Orthophosphate (R01334, EC 3.1.3.18). Catalysed by phosphoglycolate phosphatase: PGLP2 (115988668), 115991917.
3. Glycolate + Oxygen <=> Glyoxylate + Hydrogen peroxide (R00475, EC 1.1.3.15). Catalysed by (S)-2-hydroxy-acid oxidase: 115959305, 115986465, 115988888, 115988890, 115991847, 115991974, 115991975, 115992838, 115992839.
4. Hydrogen peroxide => Oxygen. 2 Hydrogen peroxide <=> Oxygen + 2 H2O (R00009, EC 1.11.1.6). Catalysed by catalase: 115974638, 115974639.
5. From the product of step 3: Glyoxylate + L-Glutamate => 2-Oxoglutarate + Glycine. Glycine + 2-Oxoglutarate <=> Glyoxylate + L-Glutamate (R00372, EC 2.6.1.4, 2.6.1.44). Catalysed by alanine-glyoxylate transaminase / (R)-3-amino-2-methylpropionate-pyruvate transaminase: 115950148, 115952225, 115984842, 115984880, 115994271; alanine-glyoxylate transaminase / serine-glyoxylate transaminase / serine-pyruvate transaminase: AGT (115981618); glutamate--glyoxylate aminotransferase: AOAT2.
* Alternative to step 5: Glyoxylate => Glycine. L-Alanine + Glyoxylate <=> Pyruvate + Glycine (R00369, EC 2.6.1.44). Catalysed by alanine-glyoxylate transaminase / (R)-3-amino-2-methylpropionate-pyruvate transaminase: 115950148, 115952225, 115984842, 115984880, 115994271; alanine-glyoxylate transaminase / serine-glyoxylate transaminase / serine-pyruvate transaminase: AGT; glutamate--glyoxylate aminotransferase: AOAT2.
6. Glycine => L-Serine. 5,10-Methylenetetrahydrofolate + Glycine + H2O <=> Tetrahydrofolate + L-Serine (R00945, EC 2.1.2.1). Catalysed by glycine hydroxymethyltransferase: 115965245, SHM7 (115971218), 115971481, SHM3 (115971812), 115977495, 115994277, 115994463.
7. L-Serine + Glyoxylate <=> Hydroxypyruvate + Glycine (R00588, EC 2.6.1.45). Catalysed by alanine-glyoxylate transaminase / serine-glyoxylate transaminase / serine-pyruvate transaminase: AGT.
8. Hydroxypyruvate => D-Glycerate. D-Glycerate + NAD+ <=> Hydroxypyruvate + NADH + H+ (R01388, EC 1.1.1.29, 1.1.1.81). Catalysed by glycerate dehydrogenase: HPR (115968603); glyoxylate/hydroxypyruvate reductase: 115954769, 115958256, 115958439, 115969912, 115972570, 115973276, 115990233, 115992096, 115992373. Alternatively: D-Glycerate + NADP+ <=> Hydroxypyruvate + NADPH + H+ (R01392, EC 1.1.1.79, 1.1.1.81). Catalysed by glyoxylate/hydroxypyruvate reductase: 115954769, 115958256, 115958439, 115969912, 115972570, 115973276, 115990233, 115992096, 115992373; glyoxylate/succinic semialdehyde reductase: 115988315, 115988359, GLYR1 (115991908).
9. D-Glycerate => 3-Phospho-D-glycerate. ATP + D-Glycerate <=> ADP + 3-Phospho-D-glycerate (R01514, EC 2.7.1.31). Catalysed by D-glycerate 3-kinase: 115992220.
10. From the product of step 7: Glycine => Ammonia. Reaction R01221 (GLDP2, 115976122, MTLPD1, 115994938, 115977525, 115992035, 115967241, 115967243, 115968182, 115968550, 115971758, 115971804, 115983677), as in step 4 of reaction sequence 7.

[Reaction sequence 12]
1. Acetyl-CoA + Oxaloacetate <=> Citrate. Reaction R00351 (115955924, 115987417, 115988021), as in step 1 of reaction sequence 4.
2. Citrate => Isocitrate. Reaction R01325 (115954552, ACO2, 115994392), as in step 2 of reaction sequence 4. Then: Reaction R01900 (115954552, ACO2, 115994392), as in step 2 of reaction sequence 4. Alternatively: Reaction R01324 (115954552, ACO2, 115994392), as in step 2 of reaction sequence 4.
3. Isocitrate => 2-Oxoglutarate. Reaction R01899 (CICDH, 115976028, 115976624, 115984274, 115984341), as in step 3 of reaction sequence 4. Then: Reaction R00268 (CICDH, 115976028, 115976624, 115984274, 115984341), as in step 3 of reaction sequence 4. Alternatively: Reaction R00267 (CICDH, 115976028, 115976624, 115984274, 115984341), as in step 3 of reaction sequence 4. Alternatively: Reaction R00709 (115950810, 115950963, IDH-V, 115967574, 115973402), as in step 3 of reaction sequence 4.
4. 2-Oxoglutarate + Enzyme N6-(lipoyl)lysine => [Dihydrolipoyllysine-residue succinyltransferase] S-succinyldihydrolipoyllysine. 2-Oxoglutarate + Thiamin diphosphate <=> 3-Carboxy-1-hydroxypropyl-ThPP + CO2 (R00621, EC 1.2.4.2). Catalysed by 2-oxoglutarate dehydrogenase E1 component: 115953765, 115955350. Then: 3-Carboxy-1-hydroxypropyl-ThPP + Enzyme N6-(lipoyl)lysine <=> [Dihydrolipoyllysine-residue succinyltransferase] S-succinyldihydrolipoyllysine + Thiamin diphosphate (R03316, EC 1.2.4.2). Catalysed by 2-oxoglutarate dehydrogenase E1 component: 115953765, 115955350. Alternatively: 2-Oxoglutarate + Enzyme N6-(lipoyl)lysine <=> [Dihydrolipoyllysine-residue succinyltransferase] S-succinyldihydrolipoyllysine + CO2 (R01700, EC 1.2.4.2). Catalysed by 2-oxoglutarate dehydrogenase E1 component: 115953765, 115955350.
5. [Dihydrolipoyllysine-residue succinyltransferase] S-succinyldihydrolipoyllysine => Succinyl-CoA + Enzyme N6-(dihydrolipoyl)lysine. Succinyl-CoA + Enzyme N6-(dihydrolipoyl)lysine <=> CoA + [Dihydrolipoyllysine-residue succinyltransferase] S-succinyldihydrolipoyllysine (R02570, EC 2.3.1.61). Catalysed by 2-oxoglutarate dehydrogenase E2 component (dihydrolipoamide succinyltransferase): 115954658, 115957357, 115965297, 115992290.
6. Enzyme N6-(dihydrolipoyl)lysine => Enzyme N6-(lipoyl)lysine. Enzyme N6-(dihydrolipoyl)lysine + NAD+ <=> Enzyme N6-(lipoyl)lysine + NADH + H+ (R07618, EC 1.8.1.4). Catalysed by dihydrolipoyl dehydrogenase: MTLPD1, 115994938.
7. Succinyl-CoA <=> Succinate. GTP + Succinate + CoA <=> GDP + Orthophosphate + Succinyl-CoA (R00432, EC 6.2.1.4). Catalysed by succinyl-CoA synthetase alpha subunit: 115963619; succinyl-CoA synthetase beta subunit: 115959712. Alternatively: ITP + Succinate + CoA <=> IDP + Orthophosphate + Succinyl-CoA (R00727, EC 6.2.1.4). Catalysed by succinyl-CoA synthetase alpha subunit: 115963619; succinyl-CoA synthetase beta subunit: 115959712.
8. Succinate <=> Fumarate. Quinone + Succinate <=> Hydroquinone + Fumarate (R02164, EC 1.3.5.1). Catalysed by succinate dehydrogenase (ubiquinone) flavoprotein subunit: SDH1-1 (115994452); succinate dehydrogenase (ubiquinone) iron-sulfur subunit: SDH2-2 (115976533).
9. Fumarate <=> (S)-Malate. (S)-Malate <=> Fumarate + H2O (R01082, EC 4.2.1.2). Catalysed by fumarate hydratase, class II: FUM1 (115971936).
10. (S)-Malate <=> Oxaloacetate. Reaction R00342 (115971289, 115971290, 115986563, 115986564, 115986565, 115986569, 115992354, C-NAD-MDH1, 115956030, MDH, 115968387, 115995496), as in step 4 of reaction sequence 3.

[Reaction sequence 13 (genes listed for only part of it)]
1. Propanoyl-CoA => Propenoyl-CoA. Propanoyl-CoA + Oxygen <=> Propenoyl-CoA + Hydrogen peroxide (R12356, EC 1.3.3.6). Catalysed by acyl-CoA oxidase: ACX4 (115953806), 115971139, ACX2 (115995050).
2. Propenoyl-CoA => 3-Hydroxypropionyl-CoA. Reaction R03045.
3. 3-Hydroxypropionyl-CoA => 3-Hydroxypropanoate. 3-Hydroxypropanoate + CoA <=> 3-Hydroxypropionyl-CoA + H2O (R03158, EC 3.1.2.4). Catalysed by 3-hydroxyisobutyryl-CoA hydrolase: 115957272, 115973193, 115974847, 115976970, 115983273, 115984886, 115986561, 115986596, 115986597, 115988008, 115988139, 115988140.
4. 3-Hydroxypropanoate => 3-Oxopropanoate. 3-Hydroxypropanoate + NAD+ <=> 3-Oxopropanoate + NADH + H+ (R01608, EC 1.1.1.59). Catalysed by 3-hydroxyisobutyrate/3-hydroxypropionate dehydrogenase: 115991842.
5. 3-Oxopropanoate => Acetyl-CoA. 3-Oxopropanoate + CoA + NAD+ <=> Acetyl-CoA + CO2 + NADH + H+ (R00705, EC 1.2.1.18, 1.2.1.27). Catalysed by malonate-semialdehyde dehydrogenase (acetylating) / methylmalonate-semialdehyde dehydrogenase: 115967906, ALDH6B2 (115968639), 115994140. Alternatively: 3-Oxopropanoate + CoA + NADP+ <=> Acetyl-CoA + CO2 + NADPH + H+ (R00706, EC 1.2.1.18). Catalysed by malonate-semialdehyde dehydrogenase (acetylating) / methylmalonate-semialdehyde dehydrogenase: 115967906, ALDH6B2, 115994140.

[Further reactions]
* Acetyl-CoA => Malonyl-CoA. ATP + Acetyl-CoA + HCO3- <=> ADP + Orthophosphate + Malonyl-CoA (R00742, EC 6.4.1.2). Catalysed by acetyl-CoA carboxylase, biotin carboxylase subunit: 115968332, 115974535; acetyl-CoA carboxylase carboxyl transferase subunit alpha: CAC3 (115983730); acetyl-CoA carboxylase biotin carboxyl carrier protein: 115976303, 115991427.
* Succinate semialdehyde <=> 4-Hydroxybutanoic acid. 4-Hydroxybutanoic acid + NADP+ <=> Succinate semialdehyde + H+ + NADPH (R09281, EC 1.1.1.-). Catalysed by glyoxylate/succinic semialdehyde reductase: 115988315, 115988359, GLYR1.
* Acetoacetyl-CoA <=> Acetyl-CoA. 2 Acetyl-CoA <=> CoA + Acetoacetyl-CoA (R00238, EC 2.3.1.9). Catalysed by acetyl-CoA C-acetyltransferase: 115987262, AACT1 (115992125).
* Acetate => Acetyl-CoA. ATP + Acetate + CoA <=> AMP + Diphosphate + Acetyl-CoA (R00235, EC 6.2.1.1). Catalysed by acetyl-CoA synthetase: ACS (115976307); acetate/butyrate---CoA ligase: AAE7 (115971601).
* Formate + Tetrahydrofolate => 10-Formyltetrahydrofolate. Tetrahydrofolate + Formate + ATP <=> ADP + Orthophosphate + 10-Formyltetrahydrofolate (R00943, EC 6.3.4.3). Catalysed by formate--tetrahydrofolate ligase: THFS (115977867).
* 10-Formyltetrahydrofolate => 5,10-Methenyltetrahydrofolate. 5,10-Methenyltetrahydrofolate + H2O <=> 10-Formyltetrahydrofolate + H+ (R01655, EC 3.5.4.9). Catalysed by methylenetetrahydrofolate dehydrogenase (NADP+) / methenyltetrahydrofolate cyclohydrolase: 115953725, 115953997, 115958034, 115969936.
* 5,10-Methenyltetrahydrofolate => 5,10-Methylenetetrahydrofolate. 5,10-Methylenetetrahydrofolate + NADP+ <=> 5,10-Methenyltetrahydrofolate + NADPH (R01220, EC 1.5.1.5). Catalysed by methylenetetrahydrofolate dehydrogenase (NADP+) / methenyltetrahydrofolate cyclohydrolase: 115953725, 115953997, 115958034, 115969936.
* 5,10-Methylenetetrahydrofolate => 5-Methyltetrahydrofolate. 5-Methyltetrahydrofolate + NAD+ <=> 5,10-Methylenetetrahydrofolate + NADH + H+ (R07168, EC 1.5.1.54). Catalysed by methylenetetrahydrofolate reductase (NADH): 115963670.
* Oxaloacetate => Phosphoenolpyruvate. ATP + Oxaloacetate <=> ADP + Phosphoenolpyruvate + CO2 (R00341, EC 4.1.1.49). Catalysed by phosphoenolpyruvate carboxykinase (ATP): 115971486, 115994354.
* D-Ribose 5-phosphate <=> 5-Phospho-alpha-D-ribose 1-diphosphate. ATP + D-Ribose 5-phosphate <=> AMP + 5-Phospho-alpha-D-ribose 1-diphosphate (R01049, EC 2.7.6.1). Catalysed by ribose-phosphate pyrophosphokinase: PRS2 (115970951), 115986974.
* 2-Oxoglutarate <=> L-Glutamate. L-Glutamate + NADP+ + H2O <=> 2-Oxoglutarate + Ammonia + NADPH + H+ (R00248, EC 1.4.1.3). Catalysed by glutamate dehydrogenase (NAD(P)+): GDH1 (115953775), 115960977, 115972521.
* Pyruvate => Acetyl-CoA. Pyruvate + CoA + NAD+ <=> Acetyl-CoA + CO2 + NADH + H+ (R00209, EC 1.2.1.104). Catalysed by pyruvate dehydrogenase E1 component subunit alpha: 115955975, 115978658; pyruvate dehydrogenase E1 component subunit beta: 115963466, 115965512, 115982109, 115991501; dihydrolipoyl dehydrogenase: MTLPD1, 115994938; pyruvate dehydrogenase E2 component (dihydrolipoyllysine-residue acetyltransferase): EMB3003 (115975413), LTA3 (115986582), LTA2 (115990600), 115991822.
* Butanoyl-CoA => Crotonoyl-CoA. Butanoyl-CoA + FAD <=> FADH2 + Crotonoyl-CoA (R01175, EC 1.3.3.6). Catalysed by acyl-CoA oxidase: ACX4, 115971139, ACX2.
* (S)-3-Hydroxybutanoyl-CoA <=> Acetoacetyl-CoA. (S)-3-Hydroxybutanoyl-CoA + NADP+ <=> Acetoacetyl-CoA + NADPH + H+ (R01976, EC 1.1.1.157). Catalysed by 3-hydroxybutyryl-CoA dehydrogenase: 115958162.
* D-Glyceraldehyde 3-phosphate => 3-Phospho-D-glycerate. D-Glyceraldehyde 3-phosphate + NADP+ + H2O <=> 3-Phospho-D-glycerate + NADPH + H+ (R01058, EC 1.2.1.9). Catalysed by glyceraldehyde-3-phosphate dehydrogenase (NADP+): ALDH11A3 (115977235), 115986714.
* 2-Oxoglutarate => Succinyl-CoA. 2-Oxoglutarate + CoA + NAD+ <=> Succinyl-CoA + CO2 + NADH + H+ (R08549, EC 1.2.1.105). Catalysed by 2-oxoglutarate dehydrogenase E1 component: 115953765, 115955350; dihydrolipoyl dehydrogenase: MTLPD1, 115994938; 2-oxoglutarate dehydrogenase E2 component (dihydrolipoamide succinyltransferase): 115954658, 115957357, 115965297, 115992290.
* alpha-D-Glucose 6-phosphate <=> beta-D-Fructose 6-phosphate (R02740, EC 5.3.1.9). Catalysed by glucose-6-phosphate isomerase: PGI1, 115974322.
* L-Serine => Ammonia + Pyruvate. L-Serine <=> Pyruvate + Ammonia (R00220, EC 4.3.1.19). Catalysed by threonine dehydratase: OMR1 (115953056), 115971679, 115980137, 115980828.
* Formate => CO2. Formate + NAD+ <=> H+ + CO2 + NADH (R00519, EC 1.17.1.9). Catalysed by formate dehydrogenase: FDH (115976672).
* D-Gluconic acid => 6-Phospho-D-gluconate. ATP + D-Gluconic acid <=> ADP + 6-Phospho-D-gluconate (R01737, EC 2.7.1.12). Catalysed by gluconokinase: 115960545.
* Formaldehyde => Formate. S-Formylglutathione + H2O <=> Formate + Glutathione (R00527, EC 3.1.2.12). Catalysed by S-formylglutathione hydrolase: SFGH (115953142).
* Formaldehyde => Formate. S-(Hydroxymethyl)glutathione + NAD+ <=> S-Formylglutathione + NADH + H+ (R06983, EC 1.1.1.284). Catalysed by S-(hydroxymethyl)glutathione dehydrogenase / alcohol dehydrogenase: 115959400, HOT5 (115960484), 115960598, 115960599, 115960603, 115971946, 115971947, 115974594, 115974596, 115974597.

This pathway is Carbon metabolism - Quercus lobata (valley oak).
KEGG pathway qlo01200
Class: Pathway map

Carbon metabolism is the most basic aspect of life. This map presents an overall view of central carbon metabolism, where the number of carbons is shown for each compound denoted by a circle, excluding a cofactor (CoA, CoM, THF, or THMPT) that is replaced by an asterisk. The map contains carbon utilization pathways of glycolysis (map00010), pentose phosphate pathway (map00030), and citrate cycle (map00020), and six known carbon fixation pathways (map00710 and map00720) as well as some pathways of methane metabolism (map00680). The six carbon fixation pathways are: (1) reductive pentose phosphate cycle (Calvin cycle) in plants and cyanobacteria that perform oxygenic photosynthesis, (2) reductive citrate cycle in photosynthetic green sulfur bacteria and some chemolithoautotrophs, (3) 3-hydroxypropionate bi-cycle in photosynthetic green nonsulfur bacteria, two variants of 4-hydroxybutyrate pathways in Crenarchaeota called (4) hydroxypropionate-hydroxybutyrate cycle and (5) dicarboxylate-hydroxybutyrate cycle, and (6) reductive acetyl-CoA pathway in methanogenic bacteria.

[Modules complete in this genome]
* Serine biosynthesis, glycerate-3P => serine (M00020)
* Cysteine biosynthesis, serine => cysteine (M00021)
* Citrate cycle, first carbon oxidation, oxaloacetate => 2-oxoglutarate (M00010)
* Glyoxylate cycle (M00012)
* Glycolysis, core module involving three-carbon compounds (M00002)
* Pentose phosphate pathway (Pentose phosphate cycle) (M00004)
* PRPP biosynthesis, ribose-5P => PRPP (M00005)
* Pentose phosphate pathway, oxidative phase, glucose-6P => ribulose-5P (M00006)
* Glycolysis (Embden-Meyerhof pathway), glucose => pyruvate (M00001)
* Pentose phosphate pathway, non-oxidative phase, fructose-6P => ribose-5P (M00007)
* C4-dicarboxylic acid cycle, phosphoenolpyruvate carboxykinase type (M00170)
* C4-dicarboxylic acid cycle, NAD - malic enzyme type (M00171)
* C4-dicarboxylic acid cycle, NADP - malic enzyme type (M00172)
* Glycine cleavage system (M00621)
* CAM (Crassulacean acid metabolism), dark (M00168)
* Pyruvate oxidation, pyruvate => acetyl-CoA (M00307)
* CAM (Crassulacean acid metabolism), light (M00169)
